Vitamin B12 metabolism in Kytococcus sedentarius DSM 20547
Subsystem of AGORA2 Kytococcus sedentarius DSM 20547, a genome-scale metabolic model of Kytococcus sedentarius DSM 20547, version 2.01. It holds 11 reactions and 4 genes.
Reactions are grouped by the subsystem they have in other AGORA2 strains.

1. Cobinamide adenyltransferase (CBIAT), EC 2.5.1.17
   ATP + Cobinamide + H+ ⇌ Adenosyl cobinamide + triphosphate(5-)  (cytoplasm)

2. Adenosyl cobinamide kinase (ADOCBIK), EC 2.7.1.156
   Adenosyl cobinamide + ATP → Adenosyl cobinamide phosphate + ADP + H+  (cytoplasm)

3. Adenosyl cobinamide phosphate guanyltransferase (ACBIPGT), EC 2.7.1.156
   Adenosyl cobinamide phosphate + GTP + H+ → Adenosine-GDP-cobinamide + Diphosphate  (cytoplasm)

4. Adenosylcobalamin 5-phosphate synthase (ADOCBLS), EC 3.1.3.73
   Adenosine-GDP-cobinamide + N1-(alpha-D-ribosyl)-5,6-dimethylbenzimidazole → Adenosylcobalamin + GMP + H+  (cytoplasm)

5. cob(II)yrinic acid a,c-diamide reductase (CYRDAR), EC 1.16.8.1
   2 Cob(II)yrinate a,c diamide + NADH → 2 Cob(I)yrinate a,c diamide + H+ + NAD+  (cytoplasm)
   Genes: 478801.4.peg.2539

6. cob(I)yrinic acid a,c-diamide adenosyltransferase (CYRDAAT), EC 2.5.1.17
   ATP + Cob(I)yrinate a,c diamide + H+ → Adenosyl cobyrinate diamide + triphosphate(5-)  (cytoplasm)
   Genes: 478801.5.1747_31.peg

7. alpha-ribazole 5-phosphate phosphatase (RZ5PP), EC 3.1.3.-
   N1-(5-Phospho-alpha-D-ribosyl)-5,6-dimethylbenzimidazole + H2O → phosphate + N1-(alpha-D-ribosyl)-5,6-dimethylbenzimidazole  (cytoplasm)

8. S adenosyl L methionine uroporphyrinogen III C methyltransferase (UPP3MT3)
   S-Adenosyl-L-methionine + Uroporphyrinogen III ⇌ S-Adenosyl-L-homocysteine + H+ + Precorrin 1  (cytoplasm)
   Genes: g.1725.peg.1666

9. S adenosyl L methionine precorrin 1 C methyltransferase (P1CM)
   S-Adenosyl-L-methionine + Precorrin 1 ⇌ S-Adenosyl-L-homocysteine + dihydrosirohydrochlorin  (cytoplasm)
   Genes: g.1725.peg.1666

10. sirohydrochlorin dehydrogenase (NAD) (SHCHD2), EC 1.3.1.76, 2.1.1.107
   dihydrosirohydrochlorin + NAD+ → H+ + NADH + sirohydrochlorin  (cytoplasm)
   Genes: 478801.5.2356_2.peg

11. sirohydrochlorin ferrochelatase (SHCHF), EC 2.1.1.107, 1.3.1.76, 4.99.1.4
   Fe2+ + sirohydrochlorin → 3 H+ + Siroheme  (cytoplasm)

Genes: 478801.5.1747_31.peg, 478801.4.peg.2539, g.1725.peg.1666, 478801.5.2356_2.peg